Pathway: Arginine and proline metabolism - Klebsiella pneumoniae subsp. pneumoniae ATCC 43816 KPPR1
KEGG pathway kpt00330
Organism: Klebsiella pneumoniae subsp. pneumoniae ATCC 43816 KPPR1 (Prokaryotes > Bacteria > Enterobacteria > Klebsiella)
Genes are placed on KEGG's reference pathway by orthology. The organism may not use every step.
Class: Metabolism > Amino acid metabolism

## GABA biosynthesis, prokaryotes, putrescine => GABA (module M00136, complete in this genome)
1) Putrescine => gamma-L-Glutamylputrescine. ATP + L-Glutamate + Putrescine <=> ADP + Orthophosphate + gamma-L-Glutamylputrescine (R07414, EC 6.3.1.11). Catalysed by gamma-glutamylputrescine synthase: puuA (VK055_1456).
2) gamma-L-Glutamylputrescine => gamma-Glutamyl-gamma-aminobutyraldehyde. gamma-L-Glutamylputrescine + H2O + Oxygen <=> gamma-Glutamyl-gamma-aminobutyraldehyde + Ammonia + Hydrogen peroxide (R07415, EC 1.4.3.-). Catalysed by gamma-glutamylputrescine oxidase: VK055_1461, VK055_2006.
3) gamma-Glutamyl-gamma-aminobutyraldehyde => 4-(L-gamma-Glutamylamino)butanoate. gamma-Glutamyl-gamma-aminobutyraldehyde + NAD+ + H2O <=> 4-(L-gamma-Glutamylamino)butanoate + NADH + H+ (R07417, EC 1.2.1.99). Catalysed by 4-(gamma-glutamylamino)butanal dehydrogenase: VK055_1459. Alternatively: gamma-Glutamyl-gamma-aminobutyraldehyde + NADP+ + H2O <=> 4-(L-gamma-Glutamylamino)butanoate + NADPH + H+ (R07418, EC 1.2.1.99). Catalysed by 4-(gamma-glutamylamino)butanal dehydrogenase: VK055_1459.
4) 4-(L-gamma-Glutamylamino)butanoate => 4-Aminobutanoate. 4-(L-gamma-Glutamylamino)butanoate + H2O <=> 4-Aminobutanoate + L-Glutamate (R07419, EC 3.5.1.94). Catalysed by gamma-glutamyl-gamma-aminobutyrate hydrolase: VK055_1457.

## Arginine succinyltransferase pathway, arginine => glutamate (module M00879, complete in this genome)
1) L-Arginine => N2-Succinyl-L-arginine. Succinyl-CoA + L-Arginine <=> CoA + N2-Succinyl-L-arginine (R00832, EC 2.3.1.109). Catalysed by arginine N-succinyltransferase: astA (VK055_1015), astA2 (VK055_1236).
2) N2-Succinyl-L-arginine => N2-Succinyl-L-ornithine. N2-Succinyl-L-arginine + 2 H2O <=> N2-Succinyl-L-ornithine + CO2 + 2 Ammonia (R04189, EC 3.5.3.23). Catalysed by succinylarginine dihydrolase: astB (VK055_1013), astB2 (VK055_1234).
3) N2-Succinyl-L-ornithine => N-Succinyl-L-glutamate 5-semialdehyde. N2-Succinyl-L-ornithine + 2-Oxoglutarate <=> N-Succinyl-L-glutamate 5-semialdehyde + L-Glutamate (R04217, EC 2.6.1.81). Catalysed by succinylornithine aminotransferase: VK055_1016, VK055_1237.
4) N-Succinyl-L-glutamate 5-semialdehyde => N-Succinyl-L-glutamate. N-Succinyl-L-glutamate 5-semialdehyde + NAD+ + H2O <=> N-Succinyl-L-glutamate + NADH + H+ (R05049, EC 1.2.1.71). Catalysed by succinylglutamic semialdehyde dehydrogenase: astD (VK055_1014), astD2 (VK055_1235).
5) N-Succinyl-L-glutamate => L-Glutamate. N-Succinyl-L-glutamate + H2O <=> L-Glutamate + Succinate (R00411, EC 3.5.1.96). Catalysed by succinylglutamate desuccinylase: astE (VK055_1012), astE2 (VK055_1233).

## Polyamine biosynthesis, arginine => agmatine => putrescine => spermidine (module M00133, complete in this genome)
1) L-Arginine => Agmatine. L-Arginine <=> Agmatine + CO2 (R00566, EC 4.1.1.19). Catalysed by arginine decarboxylase: speA (VK055_4106).
2) Agmatine => Putrescine. Agmatine + H2O <=> Putrescine + Urea (R01157, EC 3.5.3.11). Catalysed by agmatinase: speB (VK055_4107).
3) New starting compound: S-Adenosyl-L-methionine => S-Adenosylmethioninamine. S-Adenosyl-L-methionine + H+ <=> S-Adenosylmethioninamine + CO2 (R00178, EC 4.1.1.50). Catalysed by S-adenosylmethionine decarboxylase: speD (VK055_2443).
4) S-Adenosylmethioninamine + Putrescine => Spermidine. S-Adenosylmethioninamine + Putrescine <=> 5'-Methylthioadenosine + Spermidine (R01920, EC 2.5.1.16). Catalysed by spermidine synthase: speE (VK055_2442).

## Proline biosynthesis, glutamate => proline (module M00015, complete in this genome)
1) L-Glutamate => L-Glutamyl 5-phosphate. ATP + L-Glutamate <=> ADP + L-Glutamyl 5-phosphate (R00239, EC 2.7.2.11). Catalysed by glutamate 5-kinase: proB (VK055_2280).
2) L-Glutamyl 5-phosphate => L-Glutamate 5-semialdehyde. L-Glutamate 5-semialdehyde + Orthophosphate + NADP+ <=> L-Glutamyl 5-phosphate + NADPH + H+ (R03313, EC 1.2.1.41). Catalysed by glutamate-5-semialdehyde dehydrogenase: proA (VK055_2281).
3) L-Glutamate 5-semialdehyde <=> (S)-1-Pyrroline-5-carboxylate. L-Glutamate 5-semialdehyde <=> (S)-1-Pyrroline-5-carboxylate + H2O (R03314). Non-enzymatic.
4) (S)-1-Pyrroline-5-carboxylate <=> L-Proline. L-Proline + NADP+ <=> (S)-1-Pyrroline-5-carboxylate + NADPH + H+ (R01251, EC 1.5.1.2). Catalysed by pyrroline-5-carboxylate reductase: proC (VK055_2227).

## Proline degradation, proline => glutamate (module M00970, complete in this genome)
1) L-Proline => (S)-1-Pyrroline-5-carboxylate. L-Proline + Quinone <=> (S)-1-Pyrroline-5-carboxylate + Hydroquinone (R01253, EC 1.5.5.2). Catalysed by RHH-type transcriptional regulator, proline utilization regulon repressor / proline dehydrogenase / delta 1-pyrroline-5-carboxylate dehydrogenase: VK055_1436.
2) (S)-1-Pyrroline-5-carboxylate <=> L-Glutamate 5-semialdehyde. L-Glutamate 5-semialdehyde <=> (S)-1-Pyrroline-5-carboxylate + H2O (R03314). Non-enzymatic.
3) L-Glutamate 5-semialdehyde => L-Glutamate. L-Glutamate 5-semialdehyde + NADP+ + H2O <=> L-Glutamate + NADPH + H+ (R13148, EC 1.2.1.88). Catalysed by RHH-type transcriptional regulator, proline utilization regulon repressor / proline dehydrogenase / delta 1-pyrroline-5-carboxylate dehydrogenase: VK055_1436.

## Further reactions
* (S)-1-Pyrroline-5-carboxylate <=> L-Proline. L-Proline + NAD+ <=> (S)-1-Pyrroline-5-carboxylate + NADH + H+ (R01248, EC 1.5.1.2). Catalysed by pyrroline-5-carboxylate reductase: proC.
* L-Ornithine => Putrescine. L-Ornithine <=> Putrescine + CO2 (R00670, EC 4.1.1.17). Catalysed by ornithine decarboxylase: VK055_4078.
* 4-Guanidinobutanoate <=> 4-Aminobutanoate. 4-Guanidinobutanoate + H2O <=> 4-Aminobutanoate + Urea (R01990, EC 3.5.3.7). Catalysed by guanidinobutyrase: speB2 (VK055_4548).
* 4-Aminobutyraldehyde => 4-Aminobutanoate. 4-Aminobutyraldehyde + NAD+ + H2O <=> 4-Aminobutanoate + NADH + H+ (R02549, EC 1.2.1.19). Catalysed by aminobutyraldehyde dehydrogenase: ydcW (VK055_0557).
* Putrescine => N-Acetylputrescine. Acetyl-CoA + Putrescine <=> CoA + N-Acetylputrescine (R01154, EC 2.3.1.57). Catalysed by diamine N-acetyltransferase: VK055_0918.
* Putrescine => 4-Aminobutyraldehyde. Putrescine + 2-Oxoglutarate <=> 4-Aminobutyraldehyde + L-Glutamate (R01155, EC 2.6.1.82). Catalysed by putrescine aminotransferase: ygjG (VK055_3967).
* Creatinine <=> Creatine. Creatinine + H2O <=> Creatine (R01884, EC 3.5.2.10). Catalysed by creatinine amidohydrolase: VK055_0425.
* Creatinine => N-Methylhydantoin. Creatinine + H2O <=> N-Methylhydantoin + Ammonia (R02922, EC 3.5.4.21). Catalysed by cytosine/creatinine deaminase: VK055_0427, VK055_1902, VK055_3722.
* L-Glutamate 5-semialdehyde => L-Glutamate. L-Glutamate 5-semialdehyde + NAD+ + H2O <=> L-Glutamate + NADH + H+ (R00245, EC 1.2.1.88). Catalysed by RHH-type transcriptional regulator, proline utilization regulon repressor / proline dehydrogenase / delta 1-pyrroline-5-carboxylate dehydrogenase: VK055_1436.
* (S)-1-Pyrroline-5-carboxylate => L-Glutamate. (S)-1-Pyrroline-5-carboxylate + NAD+ + 2 H2O <=> L-Glutamate + NADH + H+ (R00707, EC 1.2.1.88). Catalysed by RHH-type transcriptional regulator, proline utilization regulon repressor / proline dehydrogenase / delta 1-pyrroline-5-carboxylate dehydrogenase: VK055_1436.
* L-1-Pyrroline-3-hydroxy-5-carboxylate => Hydroxyproline. Hydroxyproline + NAD+ <=> L-1-Pyrroline-3-hydroxy-5-carboxylate + NADH + H+ (R03291, EC 1.5.1.2). Catalysed by pyrroline-5-carboxylate reductase: proC.
* L-1-Pyrroline-3-hydroxy-5-carboxylate => Hydroxyproline. Hydroxyproline + NADP+ <=> L-1-Pyrroline-3-hydroxy-5-carboxylate + NADPH + H+ (R03293, EC 1.5.1.2). Catalysed by pyrroline-5-carboxylate reductase: proC.
* L-4-Hydroxyglutamate semialdehyde => L-erythro-4-Hydroxyglutamate. L-erythro-4-Hydroxyglutamate + NADH + H+ <=> L-4-Hydroxyglutamate semialdehyde + NAD+ + H2O (R05051, EC 1.2.1.88). Catalysed by RHH-type transcriptional regulator, proline utilization regulon repressor / proline dehydrogenase / delta 1-pyrroline-5-carboxylate dehydrogenase: VK055_1436.
* L-erythro-4-Hydroxyglutamate => (4R)-4-Hydroxy-2-oxoglutarate. L-erythro-4-Hydroxyglutamate + 2-Oxoglutarate <=> (4R)-4-Hydroxy-2-oxoglutarate + L-Glutamate (R05052, EC 2.6.1.1). Catalysed by aspartate aminotransferase: aspC (VK055_1528).
* L-1-Pyrroline-3-hydroxy-5-carboxylate => L-erythro-4-Hydroxyglutamate. L-1-Pyrroline-3-hydroxy-5-carboxylate + NAD+ + 2 H2O <=> L-erythro-4-Hydroxyglutamate + NADH + H+ (R04444, EC 1.2.1.88). Catalysed by RHH-type transcriptional regulator, proline utilization regulon repressor / proline dehydrogenase / delta 1-pyrroline-5-carboxylate dehydrogenase: VK055_1436.
* L-1-Pyrroline-3-hydroxy-5-carboxylate => L-erythro-4-Hydroxyglutamate. L-1-Pyrroline-3-hydroxy-5-carboxylate + NADP+ + 2 H2O <=> L-erythro-4-Hydroxyglutamate + NADPH + H+ (R04445, EC 1.2.1.88). Catalysed by RHH-type transcriptional regulator, proline utilization regulon repressor / proline dehydrogenase / delta 1-pyrroline-5-carboxylate dehydrogenase: VK055_1436.

## Compounds on the reference map, across all species
Peptide; S-Adenosyl-L-methionine; Pyruvate; L-Glutamate; Glyoxylate; L-Arginine; L-Ornithine; Urea; Putrescine; L-Proline; Agmatine; Sarcosine; p-Coumaroyl-CoA; Creatine; Spermidine; 4-Aminobutanoate; Feruloyl-CoA; 5-Aminopentanoate; N-Carbamoylputrescine; L-Aspartate 4-semialdehyde; Nitric oxide; 4-Aminobutyraldehyde; Guanidinoacetate; Spermine; D-Proline; Creatinine; Homocarnosine; 1,3-Diaminopropane; 4-Guanidinobutanoate; N-Carbamoylsarcosine; 5-Amino-2-oxopentanoic acid; S-Adenosylmethioninamine; Hydroxyproline; L-Glutamate 5-semialdehyde; N-Acetyl-L-glutamate 5-semialdehyde; Nopaline; Phosphocreatine; N-Methylhydantoin; 4-Guanidinobutanal; N-Acetylputrescine; 4-Acetamidobutanoate; 4-Guanidinobutanamide; Phosphoguanidinoacetate; L-Glutamyl 5-phosphate; N2-Succinyl-L-arginine; Norspermidine; N2-Succinyl-L-ornithine; 1-Pyrroline-2-carboxylate; 5-Guanidino-2-oxopentanoate; (S)-1-Pyrroline-5-carboxylate; Octopine; L-1-Pyrroline-3-hydroxy-5-carboxylate; trans-3-Hydroxy-L-proline; N-Succinyl-L-glutamate; N-Succinyl-L-glutamate 5-semialdehyde; N(omega)-Hydroxyarginine; N4-Acetylaminobutanal; L-4-Hydroxyglutamate semialdehyde; L-Arginine phosphate; (4R)-4-Hydroxy-2-oxoglutarate; L-erythro-4-Hydroxyglutamate; Feruloylputrescine; gamma-L-Glutamylputrescine; gamma-Glutamyl-gamma-aminobutyraldehyde; 4-(L-gamma-Glutamylamino)butanoate; Carboxyspermidine; Carboxynorspermidine; p-Coumaroylputrescine; cis-3-Hydroxy-L-proline

## Modules complete in this genome
* Polyamine biosynthesis, arginine => agmatine => putrescine => spermidine (M00133)
* GABA biosynthesis, prokaryotes, putrescine => GABA (M00136)
* Proline biosynthesis, glutamate => proline (M00015)
* Arginine succinyltransferase pathway, arginine => glutamate (M00879)
* Proline degradation, proline => glutamate (M00970)

## Related pathways
* Citrate cycle (TCA cycle); Arginine biosynthesis; Alanine, aspartate and glutamate metabolism; Glycine, serine and threonine metabolism; Cysteine and methionine metabolism; Lysine degradation; beta-Alanine metabolism; D-Amino acid metabolism; Glutathione metabolism; Glyoxylate and dicarboxylate metabolism; Butanoate metabolism; Pantothenate and CoA biosynthesis
